Exchange in an organism or community that the file does not name (part 8 of 8)
Subsystem of nmemodel (karthik1290/Metrec), a genome-scale metabolic model of an organism or community that the file does not name. It holds 1519 reactions and 562 genes.

1087. L-Lyxose transport via diffusion (extracellular to periplasm)
   L-Lyxose [extracellular or Extraorganism] ⇌ L-Lyxose [periplasm]
   Genes: NMB1429 or NMB2039

1088. D-Malate transport via diffusion (extracellular to periplasm)
   D-Malate [extracellular or Extraorganism] ⇌ D-Malate [periplasm]
   Genes: NMB1429 or NMB2039

1089. Malate transport via diffusion (extracellular to periplasm)
   L-Malate [extracellular or Extraorganism] ⇌ L-Malate [periplasm]
   Genes: NMB1429 or NMB2039

1090. Malt1pp
   Sodium [periplasm] + L-Malate [periplasm] → Sodium [cytoplasm or cytosol] + L-Malate [cytoplasm or cytosol]
   Genes: NMB0470 or NMB0792 or NMB2133

1091. Malt2pp
   H [periplasm] + L-Malate [periplasm] → H [cytoplasm or cytosol] + L-Malate [cytoplasm or cytosol]
   Genes: NMB1603

1092. MALTtex
   Maltose [extracellular or Extraorganism] ⇌ Maltose [periplasm]
   Genes: NMB1429 or NMB2039

1093. MALTpp
   Maltose [periplasm] → Maltose [cytoplasm or cytosol]
   Genes: Orphan

1094. Mannose 6-phosphate transport via diffusion (extracellular to periplasm)
   D-Mannose-6-phosphate [extracellular or Extraorganism] ⇌ D-Mannose-6-phosphate [periplasm]
   Genes: NMB1429 or NMB2039

1095. 2-O-alpha-mannosyl-D-glycerate transport via diffusion (extracellular to periplasm)
   2-alpha-D-Mannosyl-D-glycerate [extracellular or Extraorganism] ⇌ 2-alpha-D-Mannosyl-D-glycerate [periplasm]
   Genes: NMB1429 or NMB2039

1096. D-mannose transport via diffusion (extracellular to periplasm)
   D-Mannose [extracellular or Extraorganism] ⇌ D-Mannose [periplasm]
   Genes: NMB1429 or NMB2039

1097. Melibiose transport via diffusion (extracellular to periplasm)
   Melibiose [extracellular or Extraorganism] ⇌ Melibiose [periplasm]
   Genes: NMB1429 or NMB2039

1098. D-methionine transport via diffusion (extracellular to periplasm)
   D-Methionine [extracellular or Extraorganism] ⇌ D-Methionine [periplasm]
   Genes: NMB1429 or NMB2039

1099. D-methionine transport via ABC system (periplasm)
   H2O [cytoplasm or cytosol] + ATP [cytoplasm or cytosol] + D-Methionine [periplasm] → Phosphate [cytoplasm or cytosol] + H [cytoplasm or cytosol] + ADP [cytoplasm or cytosol] + D-Methionine [cytoplasm or cytosol]
   Genes: NMB1946 and NMB1947 and NMB1948

1100. L-methionine S-oxide diffusion (extracellular)
   L-Methionine-Sulfoxide [extracellular or Extraorganism] ⇌ L-Methionine-Sulfoxide [periplasm]
   Genes: NMB1429 or NMB2039

1101. L-methionine R-oxide diffusion (extracellular)
   L-methionine-R-sulfoxide [extracellular or Extraorganism] ⇌ L-methionine-R-sulfoxide [periplasm]
   Genes: NMB1429 or NMB2039

1102. L-methionine transport via diffusion (extracellular to periplasm)
   L-Methionine [extracellular or Extraorganism] ⇌ L-Methionine [periplasm]
   Genes: NMB1429 or NMB2039

1103. METLabcpp
   H2O [cytoplasm or cytosol] + ATP [cytoplasm or cytosol] + L-Methionine [periplasm] → Phosphate [cytoplasm or cytosol] + H [cytoplasm or cytosol] + ADP [cytoplasm or cytosol] + L-Methionine [cytoplasm or cytosol]
   Genes: (NMB0789 and NMB0788 and NMB0787) or (NMB1509 and NMB0696 and NMB1612)

1104. Magnesium (Mg+2) transport via diffusion (extracellular to periplasm)
   magnesium [extracellular or Extraorganism] ⇌ magnesium [periplasm]
   Genes: NMB1429 or NMB2039

1105. MG2t1pp
   2 H [cytoplasm or cytosol] + magnesium [periplasm] ⇌ 2 H [periplasm] + magnesium [cytoplasm or cytosol]
   Genes: NMB0537

1106. MG2t2pp
   magnesium [periplasm] → magnesium [cytoplasm or cytosol]
   Genes: NMB1999

1107. Myo-inositol 1-phosphatase, EC 3.1.3.25
   H2O + 1D-myo-Inositol-1-phosphate → Phosphate + myo-Inositol  (cytoplasm or cytosol)
   Genes: NMB1924 or NMB1347

1108. Murein lytic transglycosylase (murein4p3p) (periplasm)
   two-linked-disacharide-tetrapeptide-and-tripeptide-murein-units-uncrosslinked-middle-of-chain → N-Acetyl-D-glucosamine-anhydrous-N-Acetylmuramyl-tripeptide + N-Acetyl-D-glucosamine-anhydrous-N-Acetylmuramyl-tetrapeptide  (periplasm)
   Genes: NMB1279 or NMB0033

1109. S-methyl-L-methionine transport via diffusion (extracellular to periplasm)
   S-Methyl-L-methionine [extracellular or Extraorganism] ⇌ S-Methyl-L-methionine [periplasm]
   Genes: NMB1429 or NMB2039

1110. Mannitol transport via diffusion (extracellular to periplasm)
   D-Mannitol [extracellular or Extraorganism] ⇌ D-Mannitol [periplasm]
   Genes: NMB1429 or NMB2039

1111. Manganese (Mn+2) transport via diffusion (extracellular to periplasm)
   Mn2 [extracellular or Extraorganism] ⇌ Mn2 [periplasm]
   Genes: NMB1429 or NMB2039

1112. MN2abcpp
   H2O [cytoplasm or cytosol] + ATP [cytoplasm or cytosol] + Mn2 [periplasm] → Phosphate [cytoplasm or cytosol] + H [cytoplasm or cytosol] + ADP [cytoplasm or cytosol] + Mn2 [cytoplasm or cytosol]
   Genes: NMB0586 and NMB0587 and NMB0588

1113. Manganese (Mn+2) transport in via proton symport (periplasm)
   H [periplasm] + Mn2 [periplasm] → H [cytoplasm or cytosol] + Mn2 [cytoplasm or cytosol]
   Genes: NMB0227

1114. Molybdate transport via diffusion (extracellular to periplasm)
   Molybdate-MoO4 [extracellular or Extraorganism] ⇌ Molybdate-MoO4 [periplasm]
   Genes: NMB1429 or NMB2039

1115. Molybdate transport via ABC system (periplasm), EC 3.6.3.29
   H2O [cytoplasm or cytosol] + ATP [cytoplasm or cytosol] + Molybdate-MoO4 [periplasm] → Phosphate [cytoplasm or cytosol] + H [cytoplasm or cytosol] + ADP [cytoplasm or cytosol] + Molybdate-MoO4 [cytoplasm or cytosol]
   Genes: Orphan

1116. Methanesulfonate transport via diffusion (extracellular to periplasm)
   methanesulfonate [extracellular or Extraorganism] ⇌ methanesulfonate [periplasm]
   Genes: NMB1429 or NMB2039

1117. Nicotinic acid transport via diffusion (extracellular to periplasm)
   Nicotinate [extracellular or Extraorganism] ⇌ Nicotinate [periplasm]
   Genes: NMB1429 or NMB2039

1118. Sodium transport via diffusion (extracellular to periplasm)
   Sodium [extracellular or Extraorganism] ⇌ Sodium [periplasm]
   Genes: NMB1429 or NMB2039

1119. NAtpp
   H [periplasm] + Sodium [cytoplasm or cytosol] → H [cytoplasm or cytosol] + Sodium [periplasm]
   Genes: NMB0536 or NMB0716 or NMB0531

1120. Nucleoside-diphosphate kinase (ATP:GDP), EC 2.7.4.6
   ATP + GDP ⇌ ADP + GTP  (cytoplasm or cytosol)
   Genes: NMB0089 or NMB1307

1121. Ammonia transport via diffusion (extracellular to periplasm)
   Ammonium [extracellular or Extraorganism] ⇌ Ammonium [periplasm]
   Genes: NMB1429 or NMB2039

1122. Ammonia reversible transport (periplasm)
   Ammonium [periplasm] ⇌ Ammonium [cytoplasm or cytosol]
   Genes: NMB0615

1123. Nickel transport via diffusion (extracellular to periplasm)
   nickel [extracellular or Extraorganism] ⇌ nickel [periplasm]
   Genes: NMB1429 or NMB2039

1124. Nickel (+2) transport in via permease (no H+)
   H [periplasm] + nickel [cytoplasm or cytosol] → H [cytoplasm or cytosol] + nickel [periplasm]
   Genes: Orphan

1125. NMN transport via diffusion (extracellular to periplasm)
   NMN [extracellular or Extraorganism] ⇌ NMN [periplasm]
   Genes: NMB1429 or NMB2039

1126. Nicotinamidase, EC 3.5.1.19
   H2O + Nicotinamide → Ammonium + Nicotinate  (cytoplasm or cytosol)
   Genes: NMB2157

1127. Nitrate transport via diffusion (extracellular to periplasm)
   Nitrate [extracellular or Extraorganism] ⇌ Nitrate [periplasm]
   Genes: NMB1429 or NMB2039

1128. Nitric oxide transport via diffusion (extracellular to periplasm)
   Nitric-oxide [extracellular or Extraorganism] ⇌ Nitric-oxide [periplasm]
   Genes: NMB1429 or NMB2039

1129. NO transport (diffusion)
   Nitric-oxide [periplasm] ⇌ Nitric-oxide [cytoplasm or cytosol]
   Genes: S

1130. 5'-nucleotidase (dCMP), EC 3.1.3.5, 3.1.3.89
   H2O + dCMP → Phosphate + Deoxycytidine  (cytoplasm or cytosol)
   Genes: NMB1484

1131. 5'-nucleotidase (CMP), EC 3.1.3.5, 3.1.3.91
   H2O + CMP → Phosphate + Cytidine  (cytoplasm or cytosol)
   Genes: NMB1484

1132. 5'-nucleotidase (dAMP), EC 3.1.3.5, 3.1.3.89
   H2O + dAMP → Phosphate + Deoxyadenosine  (cytoplasm or cytosol)
   Genes: NMB1484

1133. 5'-nucleotidase (AMP), EC 3.1.3.5
   H2O + AMP → Phosphate + Adenosine  (cytoplasm or cytosol)
   Genes: NMB1484

1134. 5'-nucleotidase (dGMP), EC 3.1.3.5, 3.1.3.89
   H2O + dGMP → Phosphate + Deoxyguanosine  (cytoplasm or cytosol)
   Genes: NMB1484

1135. Nucleoside-triphosphatase (ATP), EC 3.6.1.15, 3.6.1.3, 3.6.1.5
   H2O + ATP → Phosphate + H + ADP  (cytoplasm or cytosol)
   Genes: NMB0639

1136. Nucleoside-triphosphatase (GTP), EC 3.6.1.15, 3.6.1.5, 3.6.5.1
   H2O + GTP → Phosphate + H + GDP  (cytoplasm or cytosol)
   Genes: NMB0639

1137. Nucleoside triphosphate pyrophosphorylase (gtp), EC 3.6.1.-, 3.6.1.8, 3.6.1.9
   H2O + GTP → H + Diphosphate + GMP  (cytoplasm or cytosol)
   Genes: NMB0639

1138. Oxygen transport via diffusion (extracellular to periplasm)
   O2 [extracellular or Extraorganism] ⇌ O2 [periplasm]
   Genes: NMB1429 or NMB2039

1139. O2 transport via diffusion (periplasm)
   O2 [periplasm] ⇌ O2 [cytoplasm or cytosol]
   Genes: S

1140. Oxaloacetate transport via diffusion extracellular to periplasm, EC 5.3.2.2
   Oxaloacetate [extracellular or Extraorganism] ⇌ Oxaloacetate [periplasm]
   Genes: NMB1429 or NMB2039

1141. OAAt1pp
   Sodium [periplasm] + Oxaloacetate [periplasm] → Sodium [cytoplasm or cytosol] + Oxaloacetate [cytoplasm or cytosol]
   Genes: NMB0792 or NMB2133

1142. OAAt2pp
   H [periplasm] + Oxaloacetate [periplasm] → H [cytoplasm or cytosol] + Oxaloacetate [cytoplasm or cytosol]
   Genes: NMB1603

1143. Octadecanoate transport via facilitated irreversible diffusion (extracellular to periplasm)
   octadecanoate-n-C180 [extracellular or Extraorganism] → octadecanoate-n-C180 [periplasm]
   Genes: NMB0088

1144. Octadecenoate (n-C18:1) transport via facilitated irreversible diffusion (extracellular to periplasm)
   octadecenoate-n-C181 [extracellular or Extraorganism] → octadecenoate-n-C181 [periplasm]
   Genes: NMB0088

1145. Octanoate transport via diffusion (extracellular to periplasm)
   octanoate-n-C80 [extracellular or Extraorganism] ⇌ octanoate-n-C80 [periplasm]
   Genes: NMB1429 or NMB2039

1146. Orotidine-5'-phosphate decarboxylase, EC 4.1.1.23
   H + Orotidine-5-phosphate → CO2 + UMP  (cytoplasm or cytosol)
   Genes: NMB0824

1147. Ornithine transport via diffusion (extracellular to periplasm)
   Ornithine [extracellular or Extraorganism] ⇌ Ornithine [periplasm]
   Genes: NMB1429 or NMB2039

1148. Ornithine transport via ABC system (periplasm), EC 3.6.3.21
   H2O [cytoplasm or cytosol] + ATP [cytoplasm or cytosol] + Ornithine [periplasm] → Phosphate [cytoplasm or cytosol] + H [cytoplasm or cytosol] + ADP [cytoplasm or cytosol] + Ornithine [cytoplasm or cytosol]
   Genes: (NMB0789 and NMB0788 and NMB0787) or (NMB1509 and NMB0696 and NMB1612)

1149. Orotate transport via diffusion (extracellular to periplasm)
   Orotate [extracellular or Extraorganism] ⇌ Orotate [periplasm]
   Genes: NMB1429 or NMB2039

1150. Phenethylacetaldehyde transport via diffusion (extracellular to periplasm)
   Phenylacetaldehyde [extracellular or Extraorganism] ⇌ Phenylacetaldehyde [periplasm]
   Genes: NMB1429 or NMB2039

1151. Phenethylamine transport via diffusion (extracellular to periplasm)
   Phenethylamine [extracellular or Extraorganism] ⇌ Phenethylamine [periplasm]
   Genes: NMB1429 or NMB2039

1152. Phosphoglycolate phosphatase, EC 3.1.3.18
   H2O + 2-Phosphoglycolate → Phosphate + Glycolate  (cytoplasm or cytosol)
   Genes: NMB1830 or NMB0620

1153. L-phenylalanine transport via diffusion (extracellular to periplasm)
   L-Phenylalanine [extracellular or Extraorganism] ⇌ L-Phenylalanine [periplasm]
   Genes: NMB1429 or NMB2039

1154. PHEabcpp
   H2O [cytoplasm or cytosol] + ATP [cytoplasm or cytosol] + L-Phenylalanine [periplasm] → Phosphate [cytoplasm or cytosol] + H [cytoplasm or cytosol] + ADP [cytoplasm or cytosol] + L-Phenylalanine [cytoplasm or cytosol]
   Genes: (NMB0789 and NMB0788 and NMB0787) or (NMB1509 and NMB0696 and NMB1612)

1155. PHEt1pp
   H [periplasm] + L-Phenylalanine [periplasm] ⇌ H [cytoplasm or cytosol] + L-Phenylalanine [cytoplasm or cytosol]
   Genes: NMB1647 or NMB0194

1156. PHEt2pp
   Sodium [periplasm] + L-Phenylalanine [periplasm] ⇌ Sodium [cytoplasm or cytosol] + L-Phenylalanine [cytoplasm or cytosol]
   Genes: NMB2133

1157. Phosphate reversible transport via symport (periplasm)
   H [periplasm] + Phosphate [periplasm] ⇌ Phosphate [cytoplasm or cytosol] + H [cytoplasm or cytosol]
   Genes: NMB0378

1158. Phosphate transport via diffusion (extracellular to periplasm)
   Phosphate [extracellular or Extraorganism] ⇌ Phosphate [periplasm]
   Genes: NMB1429 or NMB2039

1159. Pantothenate transport via diffusion (extracellular to periplasm)
   R-Pantothenate [extracellular or Extraorganism] ⇌ R-Pantothenate [periplasm]
   Genes: NMB1429 or NMB2039

1160. Inorganic diphosphatase, EC 3.6.1.1
   H2O + Diphosphate → 2 Phosphate + H  (cytoplasm or cytosol)
   Genes: NMB1467 or NMB0641

1161. Propanal transport via diffusion (extracellular to periplasm)
   Propanal [extracellular or Extraorganism] ⇌ Propanal [periplasm]
   Genes: NMB1429 or NMB2039

1162. Propionate transport via diffusion
   Propionate-n-C30 [extracellular or Extraorganism] ⇌ Propionate-n-C30 [periplasm]
   Genes: NMB1429 or NMB2039

1163. PPK2r
   ATP + Diphosphate ⇌ ADP + Inorganic-triphosphate  (cytoplasm or cytosol)
   Genes: NMB1900

1164. Inorganic triphosphatase, EC 3.6.1.25
   H2O + Inorganic-triphosphate → Phosphate + H + Diphosphate  (cytoplasm or cytosol)
   Genes: NMB1467

1165. PPKr
   Phosphate + ATP ⇌ ADP + Diphosphate  (cytoplasm or cytosol)
   Genes: NMB1900

1166. 3-phenylpropionate transport via diffusion (extracellular to periplasm)
   Phenylpropanoate [extracellular or Extraorganism] ⇌ Phenylpropanoate [periplasm]
   Genes: NMB1429 or NMB2039

1167. Phosphonate transport via diffusion (extracellular to periplasm)
   Phosphonate [extracellular or Extraorganism] ⇌ Phosphonate [periplasm]
   Genes: NMB1429 or NMB2039

1168. L-Prolinylglycine transport via diffusion (extracellular to periplasm)
   L-Prolinylglycine [extracellular or Extraorganism] ⇌ L-Prolinylglycine [periplasm]
   Genes: NMB1429 or NMB2039

1169. L-proline transport via diffusion (extracellular to periplasm)
   L-Proline [extracellular or Extraorganism] ⇌ L-Proline [periplasm]
   Genes: NMB1429 or NMB2039

1170. L-proline transport via ABC system (periplasm)
   H2O [cytoplasm or cytosol] + ATP [cytoplasm or cytosol] + L-Proline [periplasm] → Phosphate [cytoplasm or cytosol] + H [cytoplasm or cytosol] + ADP [cytoplasm or cytosol] + L-Proline [cytoplasm or cytosol]
   Genes: (NMB0789 and NMB0788 and NMB0787) or (NMB1509 and NMB0696 and NMB1612)

1171. Psicoselysine transporter via diffusion (extracellular)
   psicoselysine [extracellular or Extraorganism] ⇌ psicoselysine [periplasm]
   Genes: NMB1429 or NMB2039

1172. Phospho-L-serine transport via diffusion (extracellular to periplasm)
   Phospho-L-serine [extracellular or Extraorganism] ⇌ Phospho-L-serine [periplasm]
   Genes: NMB1429 or NMB2039

1173. Putrescine transport via diffusion (extracellular to periplasm)
   Putrescine [extracellular or Extraorganism] ⇌ Putrescine [periplasm]
   Genes: NMB1429 or NMB2039

1174. Putrescine transport via ABC system (periplasm), EC 3.6.3.31
   H2O [cytoplasm or cytosol] + ATP [cytoplasm or cytosol] + Putrescine [periplasm] → Phosphate [cytoplasm or cytosol] + H [cytoplasm or cytosol] + ADP [cytoplasm or cytosol] + Putrescine [cytoplasm or cytosol]
   Genes: NMB0612 and NMB0611 and (NMB0610 or NMB2042) and (NMB0462 or NMB0623 or NMB1594)

1175. Pyridoxamine 5'-phosphate oxidase, EC 1.4.3.5
   H2O + O2 + Pyridoxamine-5-phosphate → Pyridoxal-5-phosphate + Ammonium + Hydrogen-peroxide  (cytoplasm or cytosol)
   Genes: NMB1360

1176. PYAMO
   H2O + O2 + Pyridoxamine → Ammonium + Hydrogen-peroxide + Pyridoxal  (cytoplasm or cytosol)
   Genes: NMB1360

1177. Pyruvate transport via diffusion (extracellular to periplasm)
   Pyruvate [extracellular or Extraorganism] ⇌ Pyruvate [periplasm]
   Genes: NMB1429 or NMB2039

1178. PYRtrpp
   H [periplasm] + Pyruvate [periplasm] → H [cytoplasm or cytosol] + Pyruvate [cytoplasm or cytosol]
   Genes: Orphan

1179. Ribose 5-phosphate transport via diffusion (extracellular to periplasm)
   alpha-D-Ribose-5-phosphate [extracellular or Extraorganism] ⇌ alpha-D-Ribose-5-phosphate [periplasm]
   Genes: NMB1429 or NMB2039

1180. Ribose transport via diffusion (extracellular to periplasm)
   D-Ribose [extracellular or Extraorganism] ⇌ D-Ribose [periplasm]
   Genes: NMB1429 or NMB2039

1181. L-rhamnose transport via diffusion (extracellular to periplasm)
   L-Rhamnose [extracellular or Extraorganism] ⇌ L-Rhamnose [periplasm]
   Genes: NMB1429 or NMB2039

1182. D-sorbitol transport via diffusion (extracellular to periplasm)
   D-Sorbitol [extracellular or Extraorganism] ⇌ D-Sorbitol [periplasm]
   Genes: NMB1429 or NMB2039

1183. Succinyl-diaminopimelate desuccinylase, EC 3.5.1.18
   H2O + N-Succinyl-LL-2-6-diaminoheptanedioate → Succinate + LL-2-6-Diaminoheptanedioate  (cytoplasm or cytosol)
   Genes: NMB1530

1184. L-serine transport via diffusion (extracellular to periplasm)
   L-Serine [extracellular or Extraorganism] ⇌ L-Serine [periplasm]
   Genes: NMB1429 or NMB2039

1185. L-serine transport via ABC system (periplasm)
   H2O [cytoplasm or cytosol] + ATP [cytoplasm or cytosol] + L-Serine [periplasm] → Phosphate [cytoplasm or cytosol] + H [cytoplasm or cytosol] + ADP [cytoplasm or cytosol] + L-Serine [cytoplasm or cytosol]
   Genes: (NMB0789 and NMB0788 and NMB0787) or (NMB1509 and NMB0696 and NMB1612)

1186. SERt2pp
   Sodium [periplasm] + L-Serine [periplasm] → Sodium [cytoplasm or cytosol] + L-Serine [cytoplasm or cytosol]
   Genes: NMB2133

1187. Shikimate transport via diffusion (extracellular to periplasm)
   Shikimate [extracellular or Extraorganism] ⇌ Shikimate [periplasm]
   Genes: NMB1429 or NMB2039

1188. SO2 transport via diffusion (extracellular to periplasm)
   sulfur-dioxide [extracellular or Extraorganism] ⇌ sulfur-dioxide [periplasm]
   Genes: NMB1429 or NMB2039

1189. SO2 transport via diffusion (periplasm)
   sulfur-dioxide [periplasm] ⇌ sulfur-dioxide [cytoplasm or cytosol]
   Genes: S

1190. Sulfite transport via diffusion (extracellular to periplasm)
   Sulfite [extracellular or Extraorganism] ⇌ Sulfite [periplasm]
   Genes: NMB1429 or NMB2039

1191. Sulfate transport via diffusion (extracellular to periplasm)
   Sulfate [extracellular or Extraorganism] ⇌ Sulfate [periplasm]
   Genes: NMB1429 or NMB2039

1192. Sulfate transport via ABC system (periplasm), EC 3.6.3.25
   H2O [cytoplasm or cytosol] + ATP [cytoplasm or cytosol] + Sulfate [periplasm] → Phosphate [cytoplasm or cytosol] + H [cytoplasm or cytosol] + ADP [cytoplasm or cytosol] + Sulfate [cytoplasm or cytosol]
   Genes: NMB0879 and NMB1017 and NMB0880 and NMB0881

1193. Spermidine transport via diffusion (extracellular to periplasm)
   Spermidine [extracellular or Extraorganism] ⇌ Spermidine [periplasm]
   Genes: NMB1429 or NMB2039

1194. Spermidine transport via ABC system (periplasm), EC 3.6.3.31
   H2O [cytoplasm or cytosol] + ATP [cytoplasm or cytosol] + Spermidine [periplasm] → Phosphate [cytoplasm or cytosol] + H [cytoplasm or cytosol] + ADP [cytoplasm or cytosol] + Spermidine [cytoplasm or cytosol]
   Genes: NMB0612 and NMB0611 and (NMB0610 or NMB2042) and (NMB0462 or NMB0623 or NMB1594)

1195. Succinate transport via diffusion (extracellular to periplasm)
   Succinate [extracellular or Extraorganism] ⇌ Succinate [periplasm]
   Genes: NMB1429 or NMB2039

1196. Succt1pp
   H [periplasm] + Succinate [periplasm] → H [cytoplasm or cytosol] + Succinate [cytoplasm or cytosol]
   Genes: NMB1603

1197. SUCCt2pp
   Sodium [periplasm] + Succinate [periplasm] → Sodium [cytoplasm or cytosol] + Succinate [cytoplasm or cytosol]
   Genes: NMB0792 or NMB2133

1198. Sucrose transport transport via diffusion (extracellular to periplasm)
   Sucrose [extracellular or Extraorganism] ⇌ Sucrose [periplasm]
   Genes: NMB1429 or NMB2039

1199. Sulfoaceate transport via diffusion (extracellular to periplasm)
   sulfoacetate [extracellular or Extraorganism] ⇌ sulfoacetate [periplasm]
   Genes: NMB1429 or NMB2039

1200. Tartrate transport via diffusion (extracellular to periplasm)
   L-tartrate [extracellular or Extraorganism] ⇌ L-tartrate [periplasm]
   Genes: NMB1429 or NMB2039

1201. Taurine transport via diffusion (extracellular to periplasm)
   Taurine [extracellular or Extraorganism] ⇌ Taurine [periplasm]
   Genes: NMB1429 or NMB2039

1202. Thiocyanate transport via diffusion (extracellular to periplasm)
   Thiocyanate [extracellular or Extraorganism] ⇌ Thiocyanate [periplasm]
   Genes: NMB1429 or NMB2039

1203. TFFE
   TransferrinFe3 [extracellular or Extraorganism] → Transferrin [extracellular or Extraorganism] + 2 Fe3 [periplasm]
   Genes: NMB0460 and NMB0461 and NMB1730 and NMB1729 and (Blank or NMB1728) and NMB0634 and NMB0633 and (Blank or NMB0632)

1204. Thymidine transport via diffusion (extracellular to periplasm)
   Thymidine [extracellular or Extraorganism] ⇌ Thymidine [periplasm]
   Genes: NMB1429 or NMB2039

1205. Thiamine transport via diffusion (extracellular to periplasm)
   Thiamin [extracellular or Extraorganism] ⇌ Thiamin [periplasm]
   Genes: NMB1429 or NMB2039

1206. Thiamine transport via ABC system (periplasm)
   H2O [cytoplasm or cytosol] + ATP [cytoplasm or cytosol] + Thiamin [periplasm] → Phosphate [cytoplasm or cytosol] + H [cytoplasm or cytosol] + ADP [cytoplasm or cytosol] + Thiamin [cytoplasm or cytosol]
   Genes: NMB2026 and NMB0041 and Orphan

1207. Thiamine kinase, EC 2.7.1.89
   ATP + Thiamin → H + ADP + Thiamin-monophosphate  (cytoplasm or cytosol)
   Genes: Orphan

1208. Phospho-L-threonine transport via diffusion (extracellular to periplasm)
   L-Threonine-O-3-phosphate [extracellular or Extraorganism] ⇌ L-Threonine-O-3-phosphate [periplasm]
   Genes: NMB1429 or NMB2039

1209. L-threonine transport via diffusion (extracellular to periplasm)
   L-Threonine [extracellular or Extraorganism] ⇌ L-Threonine [periplasm]
   Genes: NMB1429 or NMB2039

1210. L-threonine transport via ABC system (periplasm)
   H2O [cytoplasm or cytosol] + ATP [cytoplasm or cytosol] + L-Threonine [periplasm] → Phosphate [cytoplasm or cytosol] + H [cytoplasm or cytosol] + ADP [cytoplasm or cytosol] + L-Threonine [cytoplasm or cytosol]
   Genes: (NMB0789 and NMB0788 and NMB0787) or (NMB1509 and NMB0696 and NMB1612)

1211. Thymine transport via diffusion (extracellular to periplasm)
   Thymine [extracellular or Extraorganism] ⇌ Thymine [periplasm]
   Genes: NMB1429 or NMB2039

1212. Trimethylamine N-oxide transport via diffusion (extracellular to periplasm)
   Trimethylamine-N-oxide [extracellular or Extraorganism] ⇌ Trimethylamine-N-oxide [periplasm]
   Genes: NMB1429 or NMB2039

1213. Trimethylamine transport via diffusion (extracellular to periplasm)
   trimethylamine [extracellular or Extraorganism] ⇌ trimethylamine [periplasm]
   Genes: NMB1429 or NMB2039

1214. Trehalose transport via diffusion (extracellular to periplasm)
   Trehalose [extracellular or Extraorganism] ⇌ Trehalose [periplasm]
   Genes: NMB1429 or NMB2039

1215. L-tryptophan transport via diffusion (extracellular to periplasm)
   L-Tryptophan [extracellular or Extraorganism] ⇌ L-Tryptophan [periplasm]
   Genes: NMB1429 or NMB2039

1216. TRPabcpp
   H2O [cytoplasm or cytosol] + ATP [cytoplasm or cytosol] + L-Tryptophan [periplasm] → Phosphate [cytoplasm or cytosol] + H [cytoplasm or cytosol] + ADP [cytoplasm or cytosol] + L-Tryptophan [cytoplasm or cytosol]
   Genes: (NMB0789 and NMB0788 and NMB0787) or (NMB1509 and NMB0696 and NMB1612)

1217. Thiosulfate transport via diffusion (extracellular to periplasm)
   Thiosulfate [extracellular or Extraorganism] ⇌ Thiosulfate [periplasm]
   Genes: NMB1429 or NMB2039

1218. Thiosulfate transport via ABC system (periplasm), EC 3.6.3.25
   H2O [cytoplasm or cytosol] + ATP [cytoplasm or cytosol] + Thiosulfate [periplasm] → Phosphate [cytoplasm or cytosol] + H [cytoplasm or cytosol] + ADP [cytoplasm or cytosol] + Thiosulfate [cytoplasm or cytosol]
   Genes: NMB0879 and NMB0880 and NMB0881 and NMB1017

1219. Tetradecanoate transport via facilitated irreversible diffusion (extracellular to periplasm)
   tetradecanoate-n-C140 [extracellular or Extraorganism] → tetradecanoate-n-C140 [periplasm]
   Genes: NMB0088

1220. Tetradecenoate transport via facilitated irreversible diffusion (extracellular to periplasm)
   tetradecenoate-n-C141 [extracellular or Extraorganism] → tetradecenoate-n-C141 [periplasm]
   Genes: NMB0088

1221. Tungstate transport via diffusion (extracellular to periplasm)
   tungstate [extracellular or Extraorganism] ⇌ tungstate [periplasm]
   Genes: NMB1429 or NMB2039

1222. Tyramine transport via diffusion (extracellular to periplasm)
   Tyramine [extracellular or Extraorganism] ⇌ Tyramine [periplasm]
   Genes: NMB1429 or NMB2039

1223. Phopho-L-tyrosine transport via diffusion (extracellular to periplasm)
   Phosphotyrosine [extracellular or Extraorganism] ⇌ Phosphotyrosine [periplasm]
   Genes: NMB1429 or NMB2039

1224. L-tyrosine transport via diffusion (extracellular to periplasm)
   L-Tyrosine [extracellular or Extraorganism] ⇌ L-Tyrosine [periplasm]
   Genes: NMB1429 or NMB2039

1225. TYRabcpp
   H2O [cytoplasm or cytosol] + ATP [cytoplasm or cytosol] + L-Tyrosine [periplasm] → Phosphate [cytoplasm or cytosol] + H [cytoplasm or cytosol] + ADP [cytoplasm or cytosol] + L-Tyrosine [cytoplasm or cytosol]
   Genes: (NMB0789 and NMB0788 and NMB0787) or (NMB1509 and NMB0696 and NMB1612)

1226. TYRt1rpp
   H [periplasm] + L-Tyrosine [periplasm] ⇌ H [cytoplasm or cytosol] + L-Tyrosine [cytoplasm or cytosol]
   Genes: NMB2031

1227. UDP-N-acetyl-D-glucosamine transport via diffusion (extracellular to periplasm)
   UDP-N-acetyl-D-glucosamine [extracellular or Extraorganism] ⇌ UDP-N-acetyl-D-glucosamine [periplasm]
   Genes: NMB1429 or NMB2039

1228. Undecaprenyl-diphosphatase (periplasm)
   H2O + Undecaprenyl-diphosphate → H + Phosphate + Undecaprenyl-phosphate  (periplasm)
   Genes: NMB0408

1229. UDP-N-acetyl-D-galactosamine transport via diffusion (extracellular to periplasm)
   UDP-N-acetyl-D-galactosamine [extracellular or Extraorganism] ⇌ UDP-N-acetyl-D-galactosamine [periplasm]
   Genes: NMB1429 or NMB2039

1230. UDPgalactose transport via diffusion (extracellular to periplasm)
   UDPgalactose [extracellular or Extraorganism] ⇌ UDPgalactose [periplasm]
   Genes: NMB1429 or NMB2039

1231. UDP-D-glucuronate transport via diffusion (extracellular to periplasm)
   UDP-D-glucuronate [extracellular or Extraorganism] ⇌ UDP-D-glucuronate [periplasm]
   Genes: NMB1429 or NMB2039

1232. UDPglucose transport via diffusion (extracellular to periplasm)
   UDPglucose [extracellular or Extraorganism] ⇌ UDPglucose [periplasm]
   Genes: NMB1429 or NMB2039

1233. UMP transport via diffusion (extracellular to periplasm)
   UMP [extracellular or Extraorganism] ⇌ UMP [periplasm]
   Genes: NMB1429 or NMB2039

1234. Uracil transport via diffusion (extracellular to periplasm)
   Uracil [extracellular or Extraorganism] ⇌ Uracil [periplasm]
   Genes: NMB1429 or NMB2039

1235. URAt1pp
   H [periplasm] + Uracil [periplasm] → H [cytoplasm or cytosol] + Uracil [cytoplasm or cytosol]
   Genes: NMB1315 or NMB0930 or NMB0428

1236. URAt2rpp
   Uracil [periplasm] + Xanthine [periplasm] ⇌ Uracil [cytoplasm or cytosol] + Xanthine [cytoplasm or cytosol]
   Genes: NMB0930

1237. Urea transport via diffusion (extracellular to periplasm)
   Urea [extracellular or Extraorganism] ⇌ Urea [periplasm]
   Genes: NMB1429 or NMB2039

1238. Xanthine transport via diffusion (extracellular to periplasm)
   Xanthine [extracellular or Extraorganism] ⇌ Xanthine [periplasm]
   Genes: NMB1429 or NMB2039

1239. Xanthine transport in via proton symport (periplasm)
   H [periplasm] + Xanthine [periplasm] → H [cytoplasm or cytosol] + Xanthine [cytoplasm or cytosol]
   Genes: NMB0930 or NMB0428 or NMB2067

1240. XMP transport via diffusion (extracellular to periplasm)
   Xanthosine-5-phosphate [extracellular or Extraorganism] ⇌ Xanthosine-5-phosphate [periplasm]
   Genes: NMB1429 or NMB2039

1241. Xanthosine transport via diffusion (extracellular to periplasm)
   Xanthosine [extracellular or Extraorganism] ⇌ Xanthosine [periplasm]
   Genes: NMB1429 or NMB2039

1242. D-xylose transport via diffusion (extracellular to periplasm)
   D-Xylose [extracellular or Extraorganism] ⇌ D-Xylose [periplasm]
   Genes: NMB1429 or NMB2039

1243. L-xylulose transport via diffusion (extracellular to periplasm)
   L-Xylulose [extracellular or Extraorganism] ⇌ L-Xylulose [periplasm]
   Genes: NMB1429 or NMB2039

1244. Zinc (Zn+2) transport via diffusion (extracellular to periplasm)
   Zinc [extracellular or Extraorganism] ⇌ Zinc [periplasm]
   Genes: NMB1429 or NMB2039

1245. Zinc transport in via permease (no H+)
   Zinc [periplasm] → Zinc [cytoplasm or cytosol]
   Genes: NMB0175

1246. Zinc (Zn+2) ABC transporter, efflux (periplasm), EC 3.6.3.5
   H2O [cytoplasm or cytosol] + ATP [cytoplasm or cytosol] + Zinc [cytoplasm or cytosol] → Phosphate [cytoplasm or cytosol] + H [cytoplasm or cytosol] + ADP [cytoplasm or cytosol] + Zinc [periplasm]
   Genes: NMB0586 and NMB0587 and NMB0588

1247. Zinc (Zn+2) transport out via proton antiport (periplasm)
   H [periplasm] + Zinc [cytoplasm or cytosol] → H [cytoplasm or cytosol] + Zinc [periplasm]
   Genes: NMB1732

Boundary reactions, cytoplasm or cytosol, leaves the system: 4-Hydroxy-benzyl-alcohol; 5-deoxyribose; S-Adenosyl-4-methylthio-2-oxobutanoate; biomass NM specific; Biliverdin; Capsule minus biomass; Essential biomass NM specific; 4-hydroxy-5-methyl-3-2H-furanone; Adenosine-3-5-bisphosphate; Urea.

Boundary reactions, extracellular or Extraorganism, leaves the system: 1-5-Diaminopentane; L-1-Pyrroline-3-hydroxy-5-carboxylate; 2-Dehydro-3-deoxy-D-gluconate; 3-4-Dihydroxyphenylacetaldehyde; 3-AMP; 3-cmp; 3-hydroxycinnamic-acid; 3-3-hydroxy-phenyl-propionate; 3-UMP; 4-Aminobutanoate; 4-Hydroxyphenylacetaldehyde; 5-Dehydro-D-gluconate; Acetate; Acetoacetate; Acetaldehyde; N-Acetyl-D-galactosamine; N-Acetyl-D-glucosamine; N-Acetyl-D-glucosamine-1-phosphate; N-Acetyl-D-mannosamine; N-Acetylmuramate; O-Acetyl-L-serine; Adenine; Agmatine; 2-Oxoglutarate; beta-Alanine; D-Alanine; L-Alanine; D-Alanyl-D-alanine; D-Allose; Allantoin; AMP; N-Acetyl-D-glucosamine-anhydrous-N-Acetylmuramic-acid; L-Arabinose; L-Arginine; L-Ascorbate; L-Asparagine; arsenite; L-Aspartate; Butyrate-n-C40; butanesulfonate; Cadmium; Cys-Gly; Choline; Citrate; CMP; Carbon; core-oligosaccharide-lipid-A; L-Carnitine; Cytosine; Cu; Hydrogen-cyanide; Cyanate; D-Cysteine; L-Cysteine; Cytidine; dAMP; Decanoate-n-C100; dCMP; Dodecanoate-n-C120; dGMP; Deoxyguanosine; Dihydroxyacetone; Dihydroxyacetone-phosphate; dIMP; Deoxyinosine; Dimethyl-sulfide; Dimethyl-sulfoxide; Dopamine; dTMP; dUMP; L-erythro-4-Hydroxyglutamate; phosphoethanolamine-KDO-2-lipid-A; Ethanolamine; ethanesulfonate; Ethanol; D-Fructose-6-phosphate; Formaldehyde; Fe2; Formate; D-Fructose; fructoselysine; D-Fructuronate; L-Fucose; Fumarate; D-Glucose-1-phosphate; sn-Glycero-3-phosphocholine; sn-Glycero-3-phosphoethanolamine; Glycerophosphoglycerol; sn-Glycero-3-phospho-1-inositol; Glycerophosphoserine; D-Glucose-6-phosphate; D-Galactose; beta-D-Galactose; alpha-D-Galactose-1-phosphate; D-Galactarate; D-Galactonate; L-Galactonate; Galactitol; D-Galacturonate; D-Glucosamine; D-Glucosamine-6-phosphate; gamma-butyrobetaine; GDP; D-Gluconate; D-Glucarate; D-Glucuronate; D-Glucuronate-1-phosphate; L-Glutamine; L-Glutamate; Glycine; D-Glyceraldehyde; Glycine-betaine; Glycerol; R-Glycerate; Glycerol-2-phosphate; Glycerol-3-phosphate; Glycolate; GMP; Guanosine; Oxidized-glutathione; Reduced-glutathione; GTP; Guanine; H2; Hydrogen-peroxide; Hydrogen-sulfide; Hexadecanoate-n-C160; Hexadecenoate-n-C161; Haemoglobin; Hg2; HaemoglobinFe3; L-Histidine; L-Homoserine; Hexanoate-n-C60; Hypoxanthine; L-Idonate; L-Isoleucine; IMP; Indole; myo-Inositol; Isethionic-acid; D-Lactate; L-Lactate; L-alanine-D-glutamate-meso-2-6-diaminoheptanedioate; L-alanine-D-glutamate-meso-2-6-diaminoheptanedioate-D-alanine; Lactose; L-Leucine; Lactoferrin; LactoferrinFe3; KDO-2-lipid-A.

Boundary reactions, extracellular or Extraorganism, leaves the system: L-Lysine; L-Lyxose; D-Malate; L-Malate; Maltose; D-Mannose; D-Mannose-6-phosphate; 2-alpha-D-Mannosyl-D-glycerate; Melibiose; D-Methionine; L-Methionine; L-methionine-R-sulfoxide; L-Methionine-Sulfoxide; S-Methyl-L-methionine; D-Mannitol; methanesulfonate; Nitrous-oxide; Nicotinate; nickel; NMN; Nitric-oxide; Nitrite; Nitrate; Superoxide-anion; Oxaloacetate; octadecanoate-n-C180; octadecenoate-n-C181; octanoate-n-C80; Ornithine; Orotate; Phenylacetaldehyde; Phenethylamine; L-Phenylalanine; Protoheme; R-Pantothenate; Propionate-n-C30; Propanal; Phenylpropanoate; Phosphonate; L-Proline; L-Prolinylglycine; psicoselysine; Phospho-L-serine; Putrescine; Pyruvate; alpha-D-Ribose-5-phosphate; D-Ribose; L-Rhamnose; D-Sorbitol; D-Serine; L-Serine; Shikimate; sulfur-dioxide; Sulfite; Spermidine; Succinate; Sucrose; sulfoacetate; L-tartrate; Taurine; Thiocyanate; Transferrin; TransferrinFe3; Thiamin; L-Threonine; L-Threonine-O-3-phosphate; Thymine; Thymidine; trimethylamine; Trimethylamine-N-oxide; Trehalose; L-Tryptophan; tetradecanoate-n-C140; tetradecenoate-n-C141; Tyramine; L-Tyrosine; Phosphotyrosine; UDP-N-acetyl-D-glucosamine; UDP-N-acetyl-D-galactosamine; UDPglucose; UDPgalactose; UDP-D-glucuronate; UMP; Uracil; Urea; L-Valine; Xanthine; Xanthosine-5-phosphate; Xanthosine; D-Xylose; L-Xylulose.

Boundary reactions, extracellular or Extraorganism, both ways: Calcium; Chloride; CO2; Co2+; Cu2; Fe3; D-Glucose; H; H2O; potassium; magnesium; Mn2; Molybdate-MoO4; Sodium; Ammonium; O2; Phosphate; Sulfate; Thiosulfate; tungstate; Zinc.